Reactions with no subsystem in an organism or community that the file does not name (part 407 of 453)
Subsystem of ATLASmodel_new (apachecolab/GEM-Generation-Pipeline), a genome-scale metabolic model of an organism or community that the file does not name. It holds 133845 reactions.

118749. R111597
   Decaprenol phosphate + 2-Deoxy-D-ribose 1,5-bisphosphate <=> 2-Deoxy-D-ribose 1-phosphate + di-trans,poly-cis-Decaprenyl diphosphate

118750. R111603
   Decaprenol phosphate + Dihydroneopterin phosphate <=> di-trans,poly-cis-Decaprenyl diphosphate + 2-Amino-4-hydroxy-6-(D-erythro-1,2,3-trihydroxypropyl)-7,8-dihydropteridine

118751. R111606
   Decaprenol phosphate + 1-Phosphatidyl-D-myo-inositol 4,5-bisphosphate <=> di-trans,poly-cis-Decaprenyl diphosphate + 1-Phosphatidyl-1D-myo-inositol 3-phosphate

118752. R111607
   Decaprenol phosphate + 2-(alpha-D-Galactosyl)-sn-glycerol 3-phosphate <=> di-trans,poly-cis-Decaprenyl diphosphate + 2-(beta-D-Glucosyl)-sn-glycerol

118753. R111609
   Decaprenol phosphate + 3'-Deoxydihydrostreptomycin 6,3''-bis-phosphate <=> di-trans,poly-cis-Decaprenyl diphosphate + 3'-Deoxydihydrostreptomycin 3''-phosphate

118754. R111613
   Decaprenol phosphate + 1-(5'-Phosphoribosyl)-5-amino-4-imidazolecarboxamide <=> di-trans,poly-cis-Decaprenyl diphosphate + Acadesine

118755. R111616
   Decaprenol phosphate + alpha-D-Galactosyl-(1,1')-sn-glycerol 3-phosphate <=> di-trans,poly-cis-Decaprenyl diphosphate + 3-beta-D-Galactosyl-sn-glycerol

118756. R111622
   Decaprenol phosphate + N1-(5-Phospho-alpha-D-ribosyl)-5,6-dimethylbenzimidazole <=> di-trans,poly-cis-Decaprenyl diphosphate + alpha-Ribazole

118757. R111631
   Decaprenol phosphate + 3'-CMP <=> Cytidine + di-trans,poly-cis-Decaprenyl diphosphate

118758. R111632
   Decaprenol phosphate + N-Acetyl-O-demethylpuromycin-5'-phosphate <=> di-trans,poly-cis-Decaprenyl diphosphate + N-Acetyl-O-demethylpuromycin

118759. R111633
   Decaprenol phosphate + Phosphatidylinositol-3,4,5-trisphosphate <=> di-trans,poly-cis-Decaprenyl diphosphate + 1-Phosphatidyl-D-myo-inositol 4,5-bisphosphate

118760. R111634
   Decaprenol phosphate + Phosphatidylinositol-3,4,5-trisphosphate <=> di-trans,poly-cis-Decaprenyl diphosphate + 1-Phosphatidyl-1D-myo-inositol 3,5-bisphosphate

118761. R111638
   Decaprenol phosphate + O-Phospho-4-hydroxy-L-threonine <=> di-trans,poly-cis-Decaprenyl diphosphate + 4-Hydroxy-L-threonine

118762. R111639
   Decaprenol phosphate + Arbutin 6-phosphate <=> di-trans,poly-cis-Decaprenyl diphosphate + Arbutin

118763. R111640
   Decaprenol phosphate + Salicin 6-phosphate <=> Salicin + di-trans,poly-cis-Decaprenyl diphosphate

118764. R106915
   Salicin + Arbutin 6-phosphate <=> Arbutin + Salicin 6-phosphate

118765. R105800
   XDP + Arbutin 6-phosphate <=> XTP + Arbutin

118766. R107351
   Geraniol + Arbutin 6-phosphate <=> Polyprenyl phosphate + Arbutin

118767. R110896
   3'-Ribonucleotide + Arbutin <=> Nucleoside + Arbutin 6-phosphate

118768. R111737
   L-Fucose 1-phosphate + Arbutin <=> L-Rhamnose + Arbutin 6-phosphate

118769. R111866
   Uridine 2'-phosphate + Arbutin <=> Uridine + Arbutin 6-phosphate

118770. R111853
   Uridine 2'-phosphate + Tricalcium phosphate <=> Orthophosphate + Diphosphate + Uridine

118771. R111854
   Uridine 2'-phosphate + 5-Amino-6-(1-D-ribitylamino)uracil <=> Uridine + 5-Amino-6-(5'-phospho-D-ribitylamino)uracil

118772. R111855
   Uridine 2'-phosphate + 2-Amino-4-hydroxy-6-(D-erythro-1,2,3-trihydroxypropyl)-7,8-dihydropteridine <=> Uridine + Dihydroneopterin phosphate

118773. R111858
   Uridine 2'-phosphate + 3-beta-D-Galactosyl-sn-glycerol <=> Uridine + alpha-D-Galactosyl-(1,1')-sn-glycerol 3-phosphate

118774. R111860
   Uridine 2'-phosphate + Deoxyinosine <=> Uridine + 2'-Deoxyinosine 5'-phosphate

118775. R111861
   Uridine 2'-phosphate + 1-Deoxy-D-xylulose <=> Uridine + 1-Deoxy-D-xylulose 5-phosphate

118776. R111862
   Uridine 2'-phosphate + alpha-Ribazole <=> Uridine + N1-(5-Phospho-alpha-D-ribosyl)-5,6-dimethylbenzimidazole

118777. R111864
   Uridine 2'-phosphate + N-Acetyl-O-demethylpuromycin <=> Uridine + N-Acetyl-O-demethylpuromycin-5'-phosphate

118778. R111865
   Uridine 2'-phosphate + 4-Hydroxy-L-threonine <=> Uridine + O-Phospho-4-hydroxy-L-threonine

118779. R111868
   Uridine 2'-phosphate + Sedoheptulose 1-phosphate <=> Uridine + Sedoheptulose 1,7-bisphosphate

118780. R111869
   Uridine 2'-phosphate + Betamethasone <=> Uridine + Dexamethasone sodium phosphate

118781. R111870
   Uridine 2'-phosphate + 2-Deoxy-5-keto-D-gluconic acid <=> Uridine + 2-Deoxy-5-keto-D-gluconic acid 6-phosphate

118782. R111871
   Uridine 2'-phosphate + D-glycero-beta-D-manno-Heptose 1-phosphate <=> Uridine + D-glycero-beta-D-manno-Heptose 1,7-bisphosphate

118783. R111872
   Uridine 2'-phosphate + Trichloroethanol <=> Uridine + Triclofos

118784. R111874
   Uridine 2'-phosphate + 2'-Deoxy-5-hydroxymethylcytidine-5'-diphosphate <=> Uridine + 2'-Deoxy-5-hydroxymethylcytidine-5'-triphosphate

118785. R111875
   Uridine 2'-phosphate + Kanosamine <=> Uridine + Kanosamine 6-phosphate

118786. R111876
   Uridine 2'-phosphate + L-Arabinose <=> Uridine + D-Arabinose 5-phosphate

118787. R111877
   Uridine 2'-phosphate + 2(alpha-D-Mannosyl)-D-glycerate <=> Uridine + 2-(alpha-D-Mannosyl)-3-phosphoglycerate

118788. R111879
   Uridine 2'-phosphate + 2-(beta-D-Glucosyl)-sn-glycerol <=> Uridine + 2-(alpha-D-Galactosyl)-sn-glycerol 3-phosphate

118789. R111882
   Uridine 2'-phosphate + 5-Fluorodeoxyuridine <=> Uridine + 5-Fluorodeoxyuridine monophosphate

118790. R111885
   Uridine 2'-phosphate + Calcium pantothenate <=> Uridine + Pantothenate + D-4'-Phosphopantothenate

118791. R109027
   Reduced FMN|FMNH2| + Calcium pantothenate <=> Pantothenate + Reduced riboflavin + D-4'-Phosphopantothenate

118792. R110436
   5'-Phospho-DNA + Calcium pantothenate <=> DNA + Pantothenate + D-4'-Phosphopantothenate

118793. R110915
   3'-Ribonucleotide + Calcium pantothenate <=> Nucleoside + Pantothenate + D-4'-Phosphopantothenate

118794. R111074
   Sucrose 6'-phosphate + Calcium pantothenate <=> Sucrose + Pantothenate + D-4'-Phosphopantothenate

118795. R111756
   L-Fucose 1-phosphate + Calcium pantothenate <=> L-Rhamnose + Pantothenate + D-4'-Phosphopantothenate

118796. R111976
   Cytidine 2'-phosphate + Calcium pantothenate <=> Cytidine + Pantothenate + D-4'-Phosphopantothenate

118797. R112334
   Shikimate 3-phosphate + Calcium pantothenate <=> Shikimate + Pantothenate + D-4'-Phosphopantothenate

118798. R113050
   ADPribose 2'-phosphate + Calcium pantothenate <=> ADP-ribose + Pantothenate + D-4'-Phosphopantothenate

118799. R113296
   Kanamycin A 3'-phosphate + Calcium pantothenate <=> Pantothenate + Kanamycin A + D-4'-Phosphopantothenate

118800. R113293
   Kanamycin A 3'-phosphate + 5-Fluorodeoxyuridine <=> Kanamycin A + 5-Fluorodeoxyuridine monophosphate

118801. R113297
   Kanamycin A 3'-phosphate + Copper gluconate <=> D-Gluconic acid + 6-Phospho-D-gluconate + Kanamycin A

118802. R113298
   Kanamycin A 3'-phosphate + Ferric gluconate <=> 2 D-Gluconic acid + 6-Phospho-D-gluconate + Kanamycin A

118803. R127653
   Orthophosphate + Kanamycin A <=> H2O + Kanamycin A 3'-phosphate

118804. R128774
   H2O + Kanamycin A <=> Kanosamine + 2'-Deamino-2'-hydroxyneamine

118805. R59945
   2-Oxo-4-phenylbutyric acid + 2'-Deamino-2'-hydroxyneamine <=> L-Homophenylalanine + 2'-Deamino-2'-hydroxy-6'-dehydroparomamine

118806. R59943
   L-Homophenylalanine + LysW-gamma-L-alpha-aminoadipate 6-semialdehyde <=> LysW-gamma-L-lysine + 2-Oxo-4-phenylbutyric acid

118807. R59962
   LysW-gamma-L-alpha-aminoadipate 6-semialdehyde + (2R,3R)-3-Methylornithinyl-N6-lysine <=> LysW-gamma-L-lysine + (2R,3R)-3-Methylglutamyl-5-semialdehyde-N6-lysine

118808. R59963
   LysW-gamma-L-alpha-aminoadipate 6-semialdehyde + 2'-Deamino-2'-hydroxyneamine <=> LysW-gamma-L-lysine + 2'-Deamino-2'-hydroxy-6'-dehydroparomamine

118809. R59964
   LysW-gamma-L-alpha-aminoadipate 6-semialdehyde + (2S,3S)-3-Methylphenylalanine <=> LysW-gamma-L-lysine + (3S)-2-Oxo-3-phenylbutanoate

118810. R59965
   LysW-gamma-L-alpha-aminoadipate 6-semialdehyde + C20912 <=> LysW-gamma-L-lysine + C20911

118811. R59966
   LysW-gamma-L-alpha-aminoadipate 6-semialdehyde + LysW-L-ornithine <=> LysW-gamma-L-lysine + LysW-L-glutamate 5-semialdehyde

118812. R134449
   ATP + L-Lysine + alpha-Aminoadipate carrier protein LysW <=> ADP + Orthophosphate + LysW-gamma-L-lysine

118813. R59970
   (2R,3R)-3-Methylornithinyl-N6-lysine + LysW-L-glutamate 5-semialdehyde <=> (2R,3R)-3-Methylglutamyl-5-semialdehyde-N6-lysine + LysW-L-ornithine

118814. R59944
   (2R,3R)-3-Methylornithinyl-N6-lysine + 2-Oxo-4-phenylbutyric acid <=> L-Homophenylalanine + (2R,3R)-3-Methylglutamyl-5-semialdehyde-N6-lysine

118815. R59946
   2-Oxo-4-phenylbutyric acid + (2S,3S)-3-Methylphenylalanine <=> L-Homophenylalanine + (3S)-2-Oxo-3-phenylbutanoate

118816. R59947
   2-Oxo-4-phenylbutyric acid + C20912 <=> L-Homophenylalanine + C20911

118817. R59969
   (2R,3R)-3-Methylornithinyl-N6-lysine + C20911 <=> (2R,3R)-3-Methylglutamyl-5-semialdehyde-N6-lysine + C20912

118818. R59967
   (2R,3R)-3-Methylornithinyl-N6-lysine + 2'-Deamino-2'-hydroxy-6'-dehydroparomamine <=> (2R,3R)-3-Methylglutamyl-5-semialdehyde-N6-lysine + 2'-Deamino-2'-hydroxyneamine

118819. R59968
   (2R,3R)-3-Methylornithinyl-N6-lysine + (3S)-2-Oxo-3-phenylbutanoate <=> (2R,3R)-3-Methylglutamyl-5-semialdehyde-N6-lysine + (2S,3S)-3-Methylphenylalanine

118820. R59971
   2'-Deamino-2'-hydroxyneamine + (3S)-2-Oxo-3-phenylbutanoate <=> 2'-Deamino-2'-hydroxy-6'-dehydroparomamine + (2S,3S)-3-Methylphenylalanine

118821. R59972
   2'-Deamino-2'-hydroxyneamine + C20911 <=> 2'-Deamino-2'-hydroxy-6'-dehydroparomamine + C20912

118822. R59973
   2'-Deamino-2'-hydroxyneamine + LysW-L-glutamate 5-semialdehyde <=> 2'-Deamino-2'-hydroxy-6'-dehydroparomamine + LysW-L-ornithine

118823. R59975
   (3S)-2-Oxo-3-phenylbutanoate + LysW-L-ornithine <=> (2S,3S)-3-Methylphenylalanine + LysW-L-glutamate 5-semialdehyde

118824. R59974
   (3S)-2-Oxo-3-phenylbutanoate + C20912 <=> (2S,3S)-3-Methylphenylalanine + C20911

118825. R59976
   C20911 + LysW-L-ornithine <=> C20912 + LysW-L-glutamate 5-semialdehyde

118826. R129801
   H2O + C20912 <=> Acetate + C20913

118827. R131378
   C20913 <=> CO2 + LL-2,6-Diaminoheptanedioate

118828. R129807
   H2O + L-Alanyl-gamma-D-glutamyl-meso-2,6-diaminoheptanedioate <=> LL-2,6-Diaminoheptanedioate + L-Alanyl-D-glutamate

118829. R129814
   H2O + L-Alanyl-D-glutamate <=> L-Glutamate + L-Alanine

118830. R129663
   H2O + Isoglutamine <=> Ammonia + L-Glutamate

118831. R129699
   H2O + 4-(gamma-L-Glutamylamino)butanoyl-[acp] <=> L-Glutamate + 4-Aminobutyryl-[acp]

118832. R126491
   4-Aminobutyryl-[acp] <=> 4-Aminobutanoate + Acetyl-[acyl-carrier protein]

118833. R121779
   trans-2,3-Dehydroacyl-[acyl-carrier protein] <=> Acetyl-[acyl-carrier protein] + 2,3-Ene acid

118834. R123146
   Oleoyl-[acyl-carrier protein] <=> (9Z)-Octadecenoic acid + Acetyl-[acyl-carrier protein]

118835. R123148
   Malonyl-[acyl-carrier protein] <=> Malonate + Acetyl-[acyl-carrier protein]

118836. R123153
   (3R)-3-Hydroxyacyl-[acyl-carrier protein] <=> 3-Hydroxymonocarboxylic acid + Acetyl-[acyl-carrier protein]

118837. R121559
   (3S)-3-Hydroxyacyl-CoA + (6Z,9Z,12Z)-Octadecatrienoic acid <=> gamma-Linolenoyl-CoA + 3-Hydroxymonocarboxylic acid

118838. R120751
   Sinapoyl-CoA + (6Z,9Z,12Z)-Octadecatrienoic acid <=> Sinapate + gamma-Linolenoyl-CoA

118839. R121023
   Itaconate + gamma-Linolenoyl-CoA <=> Itaconyl-CoA + (6Z,9Z,12Z)-Octadecatrienoic acid

118840. R121122
   Oleoyl-CoA + (6Z,9Z,12Z)-Octadecatrienoic acid <=> (9Z)-Octadecenoic acid + gamma-Linolenoyl-CoA

118841. R121216
   Cinnamoyl-CoA + (6Z,9Z,12Z)-Octadecatrienoic acid <=> trans-Cinnamate + gamma-Linolenoyl-CoA

118842. R121303
   gamma-Linolenoyl-CoA + Phenylacetic acid <=> Phenylacetyl-CoA + (6Z,9Z,12Z)-Octadecatrienoic acid

118843. R121392
   2,3-Dehydroacyl-CoA + (6Z,9Z,12Z)-Octadecatrienoic acid <=> gamma-Linolenoyl-CoA + 2,3-Ene acid

118844. R121476
   2-Methylpropanoate + gamma-Linolenoyl-CoA <=> 2-Methylpropanoyl-CoA + (6Z,9Z,12Z)-Octadecatrienoic acid

118845. R121730
   Methylmalonate + gamma-Linolenoyl-CoA <=> (S)-Methylmalonyl-CoA + (6Z,9Z,12Z)-Octadecatrienoic acid

118846. R121857
   Cholic acid + gamma-Linolenoyl-CoA <=> Choloyl-CoA + (6Z,9Z,12Z)-Octadecatrienoic acid

118847. R121858
   Cholic acid + 2-Hydroxyglutaryl-CoA <=> (R)-2-Hydroxyglutarate + Choloyl-CoA

118848. R121860
   Choloyl-CoA + 5-Hydroxypentanoate <=> Cholic acid + 5-Hydroxypentanoyl-CoA

118849. R122009
   Pentanoyl-CoA + 5-Hydroxypentanoate <=> Pentanoate + 5-Hydroxypentanoyl-CoA

118850. R122096
   Citramalyl-CoA + 5-Hydroxypentanoate <=> Citramalate + 5-Hydroxypentanoyl-CoA

118851. R122185
   3-Oxoadipyl-CoA + 5-Hydroxypentanoate <=> 3-Oxoadipate + 5-Hydroxypentanoyl-CoA

118852. R122365
   Propenoyl-CoA + 5-Hydroxypentanoate <=> Acrylic acid + 5-Hydroxypentanoyl-CoA

118853. R122564
   4-Hydroxybutanoic acid + 5-Hydroxypentanoyl-CoA <=> 5-Hydroxypentanoate + 4-Hydroxybutyryl-CoA

118854. R122646
   5-Hydroxypentanoate + 3-Hydroxypropionyl-CoA <=> 3-Hydroxypropanoate + 5-Hydroxypentanoyl-CoA

118855. R122709
   5-Hydroxypentanoyl-CoA + 2-Methylbutyrate <=> 2-Methylbutanoyl-CoA + 5-Hydroxypentanoate

118856. R122779
   6-Carboxyhexanoyl-CoA + 5-Hydroxypentanoate <=> Pimelate + 5-Hydroxypentanoyl-CoA

118857. R121193
   Cinnamoyl-CoA + Pimelate <=> trans-Cinnamate + 6-Carboxyhexanoyl-CoA

118858. R121191
   Cinnamoyl-CoA + Chenodeoxycholate <=> trans-Cinnamate + Chenodeoxycholoyl-CoA

118859. R120726
   Sinapoyl-CoA + Chenodeoxycholate <=> Sinapate + Chenodeoxycholoyl-CoA

118860. R120942
   Glutarate + Chenodeoxycholoyl-CoA <=> Glutaryl-CoA + Chenodeoxycholate

118861. R121040
   Itaconate + Chenodeoxycholoyl-CoA <=> Itaconyl-CoA + Chenodeoxycholate

118862. R121098
   Oleoyl-CoA + Chenodeoxycholate <=> (9Z)-Octadecenoic acid + Chenodeoxycholoyl-CoA

118863. R121279
   Chenodeoxycholoyl-CoA + Phenylacetic acid <=> Phenylacetyl-CoA + Chenodeoxycholate

118864. R121367
   2,3-Dehydroacyl-CoA + Chenodeoxycholate <=> Chenodeoxycholoyl-CoA + 2,3-Ene acid

118865. R121653
   4-Hydroxyphenylacetate + Chenodeoxycholoyl-CoA <=> Chenodeoxycholate + 4-Hydroxyphenylacetyl-CoA

118866. R121708
   Methylmalonate + Chenodeoxycholoyl-CoA <=> (S)-Methylmalonyl-CoA + Chenodeoxycholate

118867. R121874
   Cholic acid + Chenodeoxycholoyl-CoA <=> Choloyl-CoA + Chenodeoxycholate

118868. R121861
   Cholic acid + 2-Methylbut-2-enoyl-CoA <=> Choloyl-CoA + Tiglic acid

118869. R121866
   Cholic acid + 3alpha,7alpha,12alpha-Trihydroxy-5beta-cholestanoyl-CoA <=> Choloyl-CoA + 3alpha,7alpha,12alpha-Trihydroxy-5beta-cholestanoate

118870. R121867
   Cholic acid + (2S)-2-Methylacyl-CoA <=> Choloyl-CoA + 2-Arylpropionate

118871. R121868
   Cholic acid + 3-Oxododecanoyl-CoA <=> Choloyl-CoA + 3-Oxododecanoic acid

118872. R121869
   Cholic acid + 3-Oxodecanoyl-CoA <=> Choloyl-CoA + 3-Oxodecanoate

118873. R121870
   Cholic acid + (S)-3-Hydroxyoctanoyl-CoA <=> Choloyl-CoA + 3-Hydroxyoctanoate

118874. R121871
   Cholic acid + 3-Oxohexanoyl-CoA <=> Choloyl-CoA + 3-Oxohexanoic acid

118875. R121872
   Cholic acid + Hexanoyl-CoA <=> Hexanoic acid + Choloyl-CoA

118876. R121651
   4-Hydroxyphenylacetate + Hexanoyl-CoA <=> Hexanoic acid + 4-Hydroxyphenylacetyl-CoA

118877. R121701
   Methylmalonate + Hexanoyl-CoA <=> (S)-Methylmalonyl-CoA + Hexanoic acid

118878. R121789
   trans-2,3-Dehydroacyl-[acyl-carrier protein] + Hexanoic acid <=> Hexanoyl-[acp] + 2,3-Ene acid

118879. R19816
   Oxygen + 2 H+ + Hexanoyl-[acp] <=> H2O + (R)-3-Hydroxyhexanoyl-[acp]

118880. R131988
   (R)-3-Hydroxyhexanoyl-[acp] <=> Butanal + Acetyl-[acyl-carrier protein]

118881. R131294
   2-Oxopentanoic acid <=> CO2 + Butanal

118882. R131555
   5-Oxopentanoate <=> CO2 + Butanal

118883. R124899
   Octadecanoyl-[acyl-carrier protein] <=> Octadecanoic acid + Acetyl-[acyl-carrier protein]

118884. R122500
   L-2-Aminoadipate + Octadecanoyl-[acyl-carrier protein] <=> Octadecanoic acid + alpha-Aminoadipoyl-S-acyl enzyme

118885. R122956
   (R)-3-Hydroxybutanoate + Octadecanoyl-[acyl-carrier protein] <=> Octadecanoic acid + (3R)-3-Hydroxybutanoyl-[acyl-carrier protein]

118886. R123156
   (3R)-3-Hydroxyacyl-[acyl-carrier protein] + Octadecanoic acid <=> 3-Hydroxymonocarboxylic acid + Octadecanoyl-[acyl-carrier protein]

118887. R121563
   (3S)-3-Hydroxyacyl-CoA + 3-Oxo-3-phenylpropanoate <=> 3-Hydroxymonocarboxylic acid + Benzoyl acetyl-CoA

118888. R121564
   (3S)-3-Hydroxyacyl-CoA + 2-Oxo-delta3-4,5,5-trimethylcyclopentenylacetate <=> 3-Hydroxymonocarboxylic acid + [(1R)-2,2,3-Trimethyl-5-oxocyclopent-3-enyl]acetyl-CoA

118889. R121567
   (3S)-3-Hydroxyacyl-CoA + Docosanoic acid <=> 3-Hydroxymonocarboxylic acid + Docosanoyl-CoA

118890. R120535
   (S)-3-Hydroxy-3-methylglutaryl-CoA + Docosanoic acid <=> 3-Hydroxy-3-methylglutarate + Docosanoyl-CoA

118891. R120760
   Sinapoyl-CoA + Docosanoic acid <=> Sinapate + Docosanoyl-CoA

118892. R121131
   Oleoyl-CoA + Docosanoic acid <=> (9Z)-Octadecenoic acid + Docosanoyl-CoA

118893. R121225
   Cinnamoyl-CoA + Docosanoic acid <=> trans-Cinnamate + Docosanoyl-CoA

118894. R121311
   Phenylacetic acid + Docosanoyl-CoA <=> Phenylacetyl-CoA + Docosanoic acid

118895. R121126
   Oleoyl-CoA + Phenylacetic acid <=> Phenylacetyl-CoA + (9Z)-Octadecenoic acid

118896. R121220
   Cinnamoyl-CoA + Phenylacetic acid <=> trans-Cinnamate + Phenylacetyl-CoA

118897. R121198
   Cinnamoyl-CoA + L-2-Hydroxyphytanate <=> trans-Cinnamate + 2-Hydroxyphytanoyl-CoA

118898. R121200
   Cinnamoyl-CoA + 3-Hydroxy-3-methylglutarate <=> (S)-3-Hydroxy-3-methylglutaryl-CoA + trans-Cinnamate

118899. R120540
   (S)-3-Hydroxy-3-methylglutaryl-CoA + Benzylsuccinate <=> 3-Hydroxy-3-methylglutarate + Benzylsuccinyl-CoA

118900. R120541
   (S)-3-Hydroxy-3-methylglutaryl-CoA + Cyclohexane-1-carboxylate <=> 3-Hydroxy-3-methylglutarate + Cyclohexane-1-carboxyl-CoA

118901. R120542
   (S)-3-Hydroxy-3-methylglutaryl-CoA + 3-Isopropyl-3-butenoic acid <=> 3-Hydroxy-3-methylglutarate + 3-Isopropylbut-3-enoyl-CoA

118902. R120545
   (S)-3-Hydroxy-3-methylglutaryl-CoA + (3R)-3-Isopropenyl-6-oxoheptanoate <=> 3-Hydroxy-3-methylglutarate + (3R)-3-Isopropenyl-6-oxoheptanoyl-CoA

118903. R120735
   Sinapoyl-CoA + 3-Hydroxy-3-methylglutarate <=> (S)-3-Hydroxy-3-methylglutaryl-CoA + Sinapate

118904. R121376
   2,3-Dehydroacyl-CoA + 3-Hydroxy-3-methylglutarate <=> (S)-3-Hydroxy-3-methylglutaryl-CoA + 2,3-Ene acid

118905. R122369
   Propenoyl-CoA + 3-Hydroxy-3-methylglutarate <=> (S)-3-Hydroxy-3-methylglutaryl-CoA + Acrylic acid

118906. R123718
   Geranoyl-CoA + 3-Hydroxy-3-methylglutarate <=> (S)-3-Hydroxy-3-methylglutaryl-CoA + Geranic acid

118907. R123028
   4-Trimethylammoniobutanoate + Geranoyl-CoA <=> Geranic acid + 4-Trimethylammoniobutanoyl-CoA

118908. R123104
   3-Hydroxy-2-methylpropanoate + Geranoyl-CoA <=> 3-Hydroxy-2-methylpropanoyl-CoA + Geranic acid

118909. R123181
   Octadecanoic acid + Geranoyl-CoA <=> Stearoyl-CoA + Geranic acid

118910. R123241
   Decanoic acid + Geranoyl-CoA <=> Decanoyl-CoA + Geranic acid

118911. R123332
   Hexanoic acid + Geranoyl-CoA <=> Hexanoyl-CoA + Geranic acid

118912. R123420
   Linoleate + Geranoyl-CoA <=> Linoleoyl-CoA + Geranic acid

118913. R123500
   Nonanoic acid + Geranoyl-CoA <=> Nonanoyl-CoA + Geranic acid

118914. R123571
   Phytanate + Geranoyl-CoA <=> Phytanoyl-CoA + Geranic acid

118915. R123611
   3-Oxo acid + Geranoyl-CoA <=> 3-Oxoacyl-CoA + Geranic acid

118916. R123688
   Geranoyl-CoA + 3-Hydroxy-5-oxohexanoate <=> 3-Hydroxy-5-oxohexanoyl-CoA + Geranic acid

118917. R123007
   4-Trimethylammoniobutanoate + 3-Hydroxy-5-oxohexanoyl-CoA <=> 3-Hydroxy-5-oxohexanoate + 4-Trimethylammoniobutanoyl-CoA

118918. R123083
   3-Hydroxy-2-methylpropanoate + 3-Hydroxy-5-oxohexanoyl-CoA <=> 3-Hydroxy-2-methylpropanoyl-CoA + 3-Hydroxy-5-oxohexanoate

118919. R123214
   Decanoic acid + 3-Hydroxy-5-oxohexanoyl-CoA <=> Decanoyl-CoA + 3-Hydroxy-5-oxohexanoate

118920. R123305
   Hexanoic acid + 3-Hydroxy-5-oxohexanoyl-CoA <=> Hexanoyl-CoA + 3-Hydroxy-5-oxohexanoate

118921. R123393
   Linoleoyl-CoA + 3-Hydroxy-5-oxohexanoate <=> Linoleate + 3-Hydroxy-5-oxohexanoyl-CoA

118922. R123479
   Nonanoic acid + 3-Hydroxy-5-oxohexanoyl-CoA <=> Nonanoyl-CoA + 3-Hydroxy-5-oxohexanoate

118923. R123550
   Phytanate + 3-Hydroxy-5-oxohexanoyl-CoA <=> Phytanoyl-CoA + 3-Hydroxy-5-oxohexanoate

118924. R123625
   Dodecanoic acid + 3-Hydroxy-5-oxohexanoyl-CoA <=> Lauroyl-CoA + 3-Hydroxy-5-oxohexanoate

118925. R123759
   Octanoic acid + 3-Hydroxy-5-oxohexanoyl-CoA <=> Octanoyl-CoA + 3-Hydroxy-5-oxohexanoate

118926. R123818
   Farnesoyl-CoA + 3-Hydroxy-5-oxohexanoate <=> 3-Hydroxy-5-oxohexanoyl-CoA + Farnesoic acid

118927. R123886
   Eicosanoyl-CoA + 3-Hydroxy-5-oxohexanoate <=> Icosanoic acid + 3-Hydroxy-5-oxohexanoyl-CoA

118928. R123962
   3-Oxohexanoic acid + 3-Hydroxy-5-oxohexanoyl-CoA <=> 3-Oxohexanoyl-CoA + 3-Hydroxy-5-oxohexanoate

118929. R124049
   Phenoxyacetate + 3-Hydroxy-5-oxohexanoyl-CoA <=> Phenoxyacetyl-CoA + 3-Hydroxy-5-oxohexanoate

118930. R124135
   3-Oxododecanoic acid + 3-Hydroxy-5-oxohexanoyl-CoA <=> 3-Oxododecanoyl-CoA + 3-Hydroxy-5-oxohexanoate

118931. R124197
   Glutaconyl-1-CoA + 3-Hydroxy-5-oxohexanoate <=> (E)-Glutaconate + 3-Hydroxy-5-oxohexanoyl-CoA

118932. R124274
   Chenodeoxycholate + 3-Hydroxy-5-oxohexanoyl-CoA <=> Chenodeoxycholoyl-CoA + 3-Hydroxy-5-oxohexanoate

118933. R124326
   Tetradecanoic acid + 3-Hydroxy-5-oxohexanoyl-CoA <=> Tetradecanoyl-CoA + 3-Hydroxy-5-oxohexanoate

118934. R124442
   2-Succinylbenzoate + 3-Hydroxy-5-oxohexanoyl-CoA <=> 2-Succinylbenzoyl-CoA + 3-Hydroxy-5-oxohexanoate

118935. R124503
   5-Hydroxypentanoate + 3-Hydroxy-5-oxohexanoyl-CoA <=> 5-Hydroxypentanoyl-CoA + 3-Hydroxy-5-oxohexanoate

118936. R124549
   3-Methylbutanoic acid + 3-Hydroxy-5-oxohexanoyl-CoA <=> 3-Methylbutanoyl-CoA + 3-Hydroxy-5-oxohexanoate

118937. R124610
   4-Acetamidobutanoyl-CoA + 3-Hydroxy-5-oxohexanoate <=> 4-Acetamidobutanoate + 3-Hydroxy-5-oxohexanoyl-CoA

118938. R124665
   2-Hydroxyphytanoyl-CoA + 3-Hydroxy-5-oxohexanoate <=> L-2-Hydroxyphytanate + 3-Hydroxy-5-oxohexanoyl-CoA

118939. R124708
   gamma-Linolenoyl-CoA + 3-Hydroxy-5-oxohexanoate <=> (6Z,9Z,12Z)-Octadecatrienoic acid + 3-Hydroxy-5-oxohexanoyl-CoA

118940. R124775
   8,11,14-Eicosatrienoyl-CoA + 3-Hydroxy-5-oxohexanoate <=> (8Z,11Z,14Z)-Icosatrienoic acid + 3-Hydroxy-5-oxohexanoyl-CoA

118941. R124816
   2-Methylbut-2-enoyl-CoA + 3-Hydroxy-5-oxohexanoate <=> Tiglic acid + 3-Hydroxy-5-oxohexanoyl-CoA

118942. R124913
   Malonamoyl-CoA + 3-Hydroxy-5-oxohexanoate <=> Monoamide of dicarboxylate + 3-Hydroxy-5-oxohexanoyl-CoA

118943. R124976
   Deoxycholic acid + 3-Hydroxy-5-oxohexanoyl-CoA <=> Deoxycholoyl-CoA + 3-Hydroxy-5-oxohexanoate

118944. R123072
   3-Hydroxy-2-methylpropanoate + Deoxycholoyl-CoA <=> 3-Hydroxy-2-methylpropanoyl-CoA + Deoxycholic acid

118945. R123073
   3-Hydroxy-2-methylpropanoate + (9Z,12Z,15Z)-Octadecatrienoyl-CoA <=> 3-Hydroxy-2-methylpropanoyl-CoA + (9Z,12Z,15Z)-Octadecatrienoic acid

118946. R123075
   3-Hydroxy-2-methylpropanoate + (5Z,8Z,11Z,14Z,17Z)-Icosapentaenoyl-CoA <=> 3-Hydroxy-2-methylpropanoyl-CoA + (5Z,8Z,11Z,14Z,17Z)-Icosapentaenoic acid

118947. R123077
   3-Hydroxy-2-methylpropanoate + (4Z,7Z,10Z,13Z,16Z,19Z)-Docosahexaenoyl-CoA <=> 3-Hydroxy-2-methylpropanoyl-CoA + (4Z,7Z,10Z,13Z,16Z,19Z)-Docosahexaenoic acid

118948. R123079
   3-Hydroxy-2-methylpropanoate + (11Z,14Z,17Z)-Icosatrienoyl-CoA <=> 3-Hydroxy-2-methylpropanoyl-CoA + Icosatrienoic acid

118949. R123003
   4-Trimethylammoniobutanoate + (11Z,14Z,17Z)-Icosatrienoyl-CoA <=> Icosatrienoic acid + 4-Trimethylammoniobutanoyl-CoA

118950. R123210
   Decanoic acid + (11Z,14Z,17Z)-Icosatrienoyl-CoA <=> Decanoyl-CoA + Icosatrienoic acid

118951. R123301
   Hexanoic acid + (11Z,14Z,17Z)-Icosatrienoyl-CoA <=> Hexanoyl-CoA + Icosatrienoic acid

118952. R123389
   Linoleoyl-CoA + Icosatrienoic acid <=> Linoleate + (11Z,14Z,17Z)-Icosatrienoyl-CoA

118953. R123475
   Nonanoic acid + (11Z,14Z,17Z)-Icosatrienoyl-CoA <=> Nonanoyl-CoA + Icosatrienoic acid

118954. R123546
   Phytanate + (11Z,14Z,17Z)-Icosatrienoyl-CoA <=> Phytanoyl-CoA + Icosatrienoic acid

118955. R123629
   Dodecanoic acid + (11Z,14Z,17Z)-Icosatrienoyl-CoA <=> Lauroyl-CoA + Icosatrienoic acid

118956. R123692
   Geranoyl-CoA + Icosatrienoic acid <=> (11Z,14Z,17Z)-Icosatrienoyl-CoA + Geranic acid

118957. R123763
   Octanoic acid + (11Z,14Z,17Z)-Icosatrienoyl-CoA <=> Octanoyl-CoA + Icosatrienoic acid

118958. R123822
   Farnesoyl-CoA + Icosatrienoic acid <=> (11Z,14Z,17Z)-Icosatrienoyl-CoA + Farnesoic acid

118959. R123890
   Eicosanoyl-CoA + Icosatrienoic acid <=> Icosanoic acid + (11Z,14Z,17Z)-Icosatrienoyl-CoA

118960. R123958
   3-Oxohexanoic acid + (11Z,14Z,17Z)-Icosatrienoyl-CoA <=> 3-Oxohexanoyl-CoA + Icosatrienoic acid

118961. R124045
   Phenoxyacetate + (11Z,14Z,17Z)-Icosatrienoyl-CoA <=> Phenoxyacetyl-CoA + Icosatrienoic acid

118962. R124131
   3-Oxododecanoic acid + (11Z,14Z,17Z)-Icosatrienoyl-CoA <=> 3-Oxododecanoyl-CoA + Icosatrienoic acid

118963. R124201
   Glutaconyl-1-CoA + Icosatrienoic acid <=> (E)-Glutaconate + (11Z,14Z,17Z)-Icosatrienoyl-CoA

118964. R124270
   Chenodeoxycholate + (11Z,14Z,17Z)-Icosatrienoyl-CoA <=> Chenodeoxycholoyl-CoA + Icosatrienoic acid

118965. R124330
   Tetradecanoic acid + (11Z,14Z,17Z)-Icosatrienoyl-CoA <=> Tetradecanoyl-CoA + Icosatrienoic acid

118966. R124438
   2-Succinylbenzoate + (11Z,14Z,17Z)-Icosatrienoyl-CoA <=> 2-Succinylbenzoyl-CoA + Icosatrienoic acid

118967. R124499
   5-Hydroxypentanoate + (11Z,14Z,17Z)-Icosatrienoyl-CoA <=> 5-Hydroxypentanoyl-CoA + Icosatrienoic acid

118968. R124553
   3-Methylbutanoic acid + (11Z,14Z,17Z)-Icosatrienoyl-CoA <=> 3-Methylbutanoyl-CoA + Icosatrienoic acid

118969. R124606
   4-Acetamidobutanoyl-CoA + Icosatrienoic acid <=> 4-Acetamidobutanoate + (11Z,14Z,17Z)-Icosatrienoyl-CoA

118970. R124661
   2-Hydroxyphytanoyl-CoA + Icosatrienoic acid <=> L-2-Hydroxyphytanate + (11Z,14Z,17Z)-Icosatrienoyl-CoA

118971. R124712
   gamma-Linolenoyl-CoA + Icosatrienoic acid <=> (6Z,9Z,12Z)-Octadecatrienoic acid + (11Z,14Z,17Z)-Icosatrienoyl-CoA

118972. R124771
   8,11,14-Eicosatrienoyl-CoA + Icosatrienoic acid <=> (8Z,11Z,14Z)-Icosatrienoic acid + (11Z,14Z,17Z)-Icosatrienoyl-CoA

118973. R124820
   2-Methylbut-2-enoyl-CoA + Icosatrienoic acid <=> Tiglic acid + (11Z,14Z,17Z)-Icosatrienoyl-CoA

118974. R124909
   Malonamoyl-CoA + Icosatrienoic acid <=> Monoamide of dicarboxylate + (11Z,14Z,17Z)-Icosatrienoyl-CoA

118975. R124972
   Deoxycholic acid + (11Z,14Z,17Z)-Icosatrienoyl-CoA <=> Deoxycholoyl-CoA + Icosatrienoic acid

118976. R123201
   Decanoic acid + Deoxycholoyl-CoA <=> Deoxycholic acid + Decanoyl-CoA

118977. R123292
   Hexanoic acid + Deoxycholoyl-CoA <=> Deoxycholic acid + Hexanoyl-CoA

118978. R123381
   Linoleoyl-CoA + Deoxycholic acid <=> Linoleate + Deoxycholoyl-CoA

118979. R123539
   Phytanate + Deoxycholoyl-CoA <=> Phytanoyl-CoA + Deoxycholic acid

118980. R123034
   4-Trimethylammoniobutanoate + Phytanoyl-CoA <=> Phytanate + 4-Trimethylammoniobutanoyl-CoA

118981. R123110
   3-Hydroxy-2-methylpropanoate + Phytanoyl-CoA <=> Phytanate + 3-Hydroxy-2-methylpropanoyl-CoA

118982. R123247
   Decanoic acid + Phytanoyl-CoA <=> Phytanate + Decanoyl-CoA

118983. R123338
   Hexanoic acid + Phytanoyl-CoA <=> Phytanate + Hexanoyl-CoA

118984. R123425
   Phytanate + Linoleoyl-CoA <=> Linoleate + Phytanoyl-CoA

118985. R123382
   Linoleate + alpha-Linolenoyl-ACP <=> (9Z,12Z,15Z)-Octadecatrienoic acid + Linoleoyl-[acyl-carrier protein]

118986. R123397
   Linoleate + Hexadecenoyl-[acyl-carrier protein] <=> (9Z)-Hexadecenoic acid + Linoleoyl-[acyl-carrier protein]

118987. R123408
   Linoleate + (R)-Chiral alcohol <=> Linoleoyl-[acyl-carrier protein] + (S)-Chiral alcohol

118988. R123409
   Linoleate + (R)-Hemiketal <=> Linoleoyl-[acyl-carrier protein] + (S)-Hemiketal

118989. R123410
   Linoleate + Hydroxymalonyl-[acp] <=> Hydroxymalonate + Linoleoyl-[acyl-carrier protein]

118990. R123413
   Linoleate + Pimeloyl-[acyl-carrier protein] <=> Pimelate + Linoleoyl-[acyl-carrier protein]

118991. R123436
   Linoleate + But-2-enoyl-[acyl-carrier protein] <=> 2-Butenoate + Linoleoyl-[acyl-carrier protein]

118992. R123437
   Linoleate + (3R)-3-Hydroxyoctanoyl-[acyl-carrier protein] <=> Linoleoyl-[acyl-carrier protein] + 3-Hydroxyoctanoate

118993. R123440
   Linoleate + Dodecanoyl-[acyl-carrier protein] <=> Dodecanoic acid + Linoleoyl-[acyl-carrier protein]

118994. R123447
   Linoleate + 3-Oxohexanoyl-[acp] <=> 3-Oxohexanoic acid + Linoleoyl-[acyl-carrier protein]

118995. R123448
   Linoleate + Octanoyl-[acp] <=> Octanoic acid + Linoleoyl-[acyl-carrier protein]

118996. R123449
   Linoleate + 3-Oxodecanoyl-[acp] <=> Linoleoyl-[acyl-carrier protein] + 3-Oxodecanoate

118997. R123450
   Linoleate + 3-Oxododecanoyl-[acp] <=> 3-Oxododecanoic acid + Linoleoyl-[acyl-carrier protein]

118998. R123451
   Linoleate + Tetradecanoyl-[acp] <=> Tetradecanoic acid + Linoleoyl-[acyl-carrier protein]

118999. R126332
   Linoleoyl-[acyl-carrier protein] + Aluminum acetoacetate <=> 2 Acetoacetate + Linoleate + Acetoacetyl-[acp]

119000. R123383
   Linoleoyl-CoA + (9Z,12Z,15Z)-Octadecatrienoic acid <=> Linoleate + (9Z,12Z,15Z)-Octadecatrienoyl-CoA

119001. R121731
   Methylmalonate + (9Z,12Z,15Z)-Octadecatrienoyl-CoA <=> (S)-Methylmalonyl-CoA + (9Z,12Z,15Z)-Octadecatrienoic acid

119002. R121956
   Pentanoate + (9Z,12Z,15Z)-Octadecatrienoyl-CoA <=> Pentanoyl-CoA + (9Z,12Z,15Z)-Octadecatrienoic acid

119003. R122044
   Citramalate + (9Z,12Z,15Z)-Octadecatrienoyl-CoA <=> Citramalyl-CoA + (9Z,12Z,15Z)-Octadecatrienoic acid

119004. R122301
   Crotonoyl-CoA + (9Z,12Z,15Z)-Octadecatrienoic acid <=> 2-Butenoate + (9Z,12Z,15Z)-Octadecatrienoyl-CoA

119005. R122386
   Propenoyl-CoA + (9Z,12Z,15Z)-Octadecatrienoic acid <=> Acrylic acid + (9Z,12Z,15Z)-Octadecatrienoyl-CoA

119006. R122515
   4-Hydroxybutanoic acid + (9Z,12Z,15Z)-Octadecatrienoyl-CoA <=> (9Z,12Z,15Z)-Octadecatrienoic acid + 4-Hydroxybutyryl-CoA

119007. R122492
   L-2-Aminoadipate + alpha-Linolenoyl-ACP <=> alpha-Aminoadipoyl-S-acyl enzyme + (9Z,12Z,15Z)-Octadecatrienoic acid

119008. R121785
   trans-2,3-Dehydroacyl-[acyl-carrier protein] + L-2-Aminoadipate <=> alpha-Aminoadipoyl-S-acyl enzyme + 2,3-Ene acid

119009. R121944
   Lipoate + alpha-Aminoadipoyl-S-acyl enzyme <=> L-2-Aminoadipate + Lipoyl-[acp]

119010. R121941
   Lipoate + (3R)-3-Hydroxybutanoyl-[acyl-carrier protein] <=> (R)-3-Hydroxybutanoate + Lipoyl-[acp]

119011. R121942
   Lipoate + (3R)-3-Hydroxyoctanoyl-[acyl-carrier protein] <=> Lipoyl-[acp] + 3-Hydroxyoctanoate

119012. R121943
   Lipoate + Dodecanoyl-[acyl-carrier protein] <=> Dodecanoic acid + Lipoyl-[acp]

119013. R121945
   Lipoate + 3-Oxohexanoyl-[acp] <=> 3-Oxohexanoic acid + Lipoyl-[acp]

119014. R121946
   Lipoate + Hexanoyl-[acp] <=> Hexanoic acid + Lipoyl-[acp]

119015. R121947
   Lipoate + Octanoyl-[acp] <=> Octanoic acid + Lipoyl-[acp]

119016. R121948
   Lipoate + 3-Oxodecanoyl-[acp] <=> Lipoyl-[acp] + 3-Oxodecanoate

119017. R121949
   Lipoate + Decanoyl-[acp] <=> Decanoic acid + Lipoyl-[acp]

119018. R121950
   Lipoate + 3-Oxododecanoyl-[acp] <=> 3-Oxododecanoic acid + Lipoyl-[acp]

119019. R121951
   Lipoate + Tetradecanoyl-[acp] <=> Tetradecanoic acid + Lipoyl-[acp]

119020. R126394
   Lipoyl-[acp] + Aluminum acetoacetate <=> 2 Acetoacetate + Lipoate + Acetoacetyl-[acp]

119021. R123895
   Eicosanoyl-CoA + Aluminum acetoacetate <=> 2 Acetoacetate + Acetoacetyl-CoA + Icosanoic acid

119022. R123943
   Linoleoyl-CoA + Aluminum acetoacetate <=> 2 Acetoacetate + Acetoacetyl-CoA + Linoleate

119023. R123385
   Linoleoyl-CoA + (5Z,8Z,11Z,14Z,17Z)-Icosapentaenoic acid <=> Linoleate + (5Z,8Z,11Z,14Z,17Z)-Icosapentaenoyl-CoA

119024. R121732
   Methylmalonate + (5Z,8Z,11Z,14Z,17Z)-Icosapentaenoyl-CoA <=> (S)-Methylmalonyl-CoA + (5Z,8Z,11Z,14Z,17Z)-Icosapentaenoic acid

119025. R121958
   Pentanoate + (5Z,8Z,11Z,14Z,17Z)-Icosapentaenoyl-CoA <=> Pentanoyl-CoA + (5Z,8Z,11Z,14Z,17Z)-Icosapentaenoic acid

119026. R122046
   Citramalate + (5Z,8Z,11Z,14Z,17Z)-Icosapentaenoyl-CoA <=> Citramalyl-CoA + (5Z,8Z,11Z,14Z,17Z)-Icosapentaenoic acid

119027. R122302
   Crotonoyl-CoA + (5Z,8Z,11Z,14Z,17Z)-Icosapentaenoic acid <=> 2-Butenoate + (5Z,8Z,11Z,14Z,17Z)-Icosapentaenoyl-CoA

119028. R122387
   Propenoyl-CoA + (5Z,8Z,11Z,14Z,17Z)-Icosapentaenoic acid <=> Acrylic acid + (5Z,8Z,11Z,14Z,17Z)-Icosapentaenoyl-CoA

119029. R122517
   4-Hydroxybutanoic acid + (5Z,8Z,11Z,14Z,17Z)-Icosapentaenoyl-CoA <=> (5Z,8Z,11Z,14Z,17Z)-Icosapentaenoic acid + 4-Hydroxybutyryl-CoA

119030. R122599
   3-Hydroxypropionyl-CoA + (5Z,8Z,11Z,14Z,17Z)-Icosapentaenoic acid <=> 3-Hydroxypropanoate + (5Z,8Z,11Z,14Z,17Z)-Icosapentaenoyl-CoA

119031. R122729
   (5Z,8Z,11Z,14Z,17Z)-Icosapentaenoyl-CoA + 2-Methylbutyrate <=> 2-Methylbutanoyl-CoA + (5Z,8Z,11Z,14Z,17Z)-Icosapentaenoic acid

119032. R122799
   Pimelate + (5Z,8Z,11Z,14Z,17Z)-Icosapentaenoyl-CoA <=> 6-Carboxyhexanoyl-CoA + (5Z,8Z,11Z,14Z,17Z)-Icosapentaenoic acid

119033. R122821
   (R)-2-Hydroxyglutarate + (5Z,8Z,11Z,14Z,17Z)-Icosapentaenoyl-CoA <=> 2-Hydroxyglutaryl-CoA + (5Z,8Z,11Z,14Z,17Z)-Icosapentaenoic acid

119034. R121696
   (S)-Methylmalonyl-CoA + (R)-2-Hydroxyglutarate <=> Methylmalonate + 2-Hydroxyglutaryl-CoA

119035. R121686
   Methylmalonate + (S)-3-Hydroxyoctanoyl-CoA <=> (S)-Methylmalonyl-CoA + 3-Hydroxyoctanoate

119036. R121649
   4-Hydroxyphenylacetate + (S)-3-Hydroxyoctanoyl-CoA <=> 4-Hydroxyphenylacetyl-CoA + 3-Hydroxyoctanoate

119037. R121781
   trans-2,3-Dehydroacyl-[acyl-carrier protein] + 3-Hydroxyoctanoate <=> (3R)-3-Hydroxyoctanoyl-[acyl-carrier protein] + 2,3-Ene acid

119038. R20606
   Oxygen + 2 H+ + Octanoyl-[acp] <=> H2O + (3R)-3-Hydroxyoctanoyl-[acyl-carrier protein]

119039. R122228
   Aminomalonate + (3R)-3-Hydroxyoctanoyl-[acyl-carrier protein] <=> Aminomalonyl-[acp] + 3-Hydroxyoctanoate

119040. R122220
   Aminomalonate + (R)-Chiral alcohol <=> (S)-Chiral alcohol + Aminomalonyl-[acp]

119041. R121777
   trans-2,3-Dehydroacyl-[acyl-carrier protein] + (S)-Chiral alcohol <=> 2,3-Ene acid + (R)-Chiral alcohol

119042. R122495
   L-2-Aminoadipate + (R)-Chiral alcohol <=> alpha-Aminoadipoyl-S-acyl enzyme + (S)-Chiral alcohol

119043. R122924
   (R)-3-Hydroxybutanoate + (R)-Chiral alcohol <=> (3R)-3-Hydroxybutanoyl-[acyl-carrier protein] + (S)-Chiral alcohol

119044. R123151
   (3R)-3-Hydroxyacyl-[acyl-carrier protein] + (S)-Chiral alcohol <=> 3-Hydroxymonocarboxylic acid + (R)-Chiral alcohol

119045. R123175
   Octadecanoic acid + (R)-Chiral alcohol <=> Octadecanoyl-[acyl-carrier protein] + (S)-Chiral alcohol

119046. R123229
   Decanoic acid + (R)-Chiral alcohol <=> Decanoyl-[acp] + (S)-Chiral alcohol

119047. R123320
   Hexanoic acid + (R)-Chiral alcohol <=> Hexanoyl-[acp] + (S)-Chiral alcohol

119048. R123977
   3-Oxohexanoic acid + (R)-Chiral alcohol <=> 3-Oxohexanoyl-[acp] + (S)-Chiral alcohol

119049. R124108
   Hydroxymalonate + (R)-Chiral alcohol <=> (S)-Chiral alcohol + Hydroxymalonyl-[acp]

119050. R124150
   3-Oxododecanoic acid + (R)-Chiral alcohol <=> 3-Oxododecanoyl-[acp] + (S)-Chiral alcohol

119051. R124395
   Pimelate + (R)-Chiral alcohol <=> (S)-Chiral alcohol + Pimeloyl-[acyl-carrier protein]

119052. R124415
   Dodecanoic acid + (R)-Chiral alcohol <=> Dodecanoyl-[acyl-carrier protein] + (S)-Chiral alcohol

119053. R124952
   But-2-enoyl-[acyl-carrier protein] + (S)-Chiral alcohol <=> 2-Butenoate + (R)-Chiral alcohol

119054. R122291
   Crotonoyl-CoA + Phenyllactate <=> 2-Butenoate + (R)-Phenyllactyl-CoA

119055. R121721
   Methylmalonate + (R)-Phenyllactyl-CoA <=> (S)-Methylmalonyl-CoA + Phenyllactate

119056. R121964
   Pentanoate + (R)-Phenyllactyl-CoA <=> Pentanoyl-CoA + Phenyllactate

119057. R122052
   Citramalate + (R)-Phenyllactyl-CoA <=> Citramalyl-CoA + Phenyllactate

119058. R122376
   Propenoyl-CoA + Phenyllactate <=> Acrylic acid + (R)-Phenyllactyl-CoA

119059. R122523
   4-Hydroxybutanoic acid + (R)-Phenyllactyl-CoA <=> Phenyllactate + 4-Hydroxybutyryl-CoA

119060. R122605
   Phenyllactate + 3-Hydroxypropionyl-CoA <=> 3-Hydroxypropanoate + (R)-Phenyllactyl-CoA

119061. R122718
   (R)-Phenyllactyl-CoA + 2-Methylbutyrate <=> 2-Methylbutanoyl-CoA + Phenyllactate

119062. R122788
   Pimelate + (R)-Phenyllactyl-CoA <=> 6-Carboxyhexanoyl-CoA + Phenyllactate

119063. R122827
   (R)-2-Hydroxyglutarate + (R)-Phenyllactyl-CoA <=> 2-Hydroxyglutaryl-CoA + Phenyllactate

119064. R122007
   Pentanoate + 2-Hydroxyglutaryl-CoA <=> Pentanoyl-CoA + (R)-2-Hydroxyglutarate

119065. R121079
   Oleoyl-CoA + Pentanoate <=> (9Z)-Octadecenoic acid + Pentanoyl-CoA

119066. R121080
   Oleoyl-CoA + Citramalate <=> (9Z)-Octadecenoic acid + Citramalyl-CoA

119067. R121083
   Oleoyl-CoA + 4-Hydroxybutanoic acid <=> (9Z)-Octadecenoic acid + 4-Hydroxybutyryl-CoA

119068. R121084
   Oleoyl-CoA + 3-Hydroxypropanoate <=> (9Z)-Octadecenoic acid + 3-Hydroxypropionyl-CoA

119069. R120944
   Glutarate + 3-Hydroxypropionyl-CoA <=> Glutaryl-CoA + 3-Hydroxypropanoate

119070. R120929
   Glutarate + 2-Methylbut-2-enoyl-CoA <=> Glutaryl-CoA + Tiglic acid

119071. R120935
   Glutarate + (2S)-2-Methylacyl-CoA <=> Glutaryl-CoA + 2-Arylpropionate

119072. R119703
   p-Coumaroyl-CoA + 2-Arylpropionate <=> 4-Coumarate + (2S)-2-Methylacyl-CoA

119073. R120747
   Sinapoyl-CoA + 2-Arylpropionate <=> Sinapate + (2S)-2-Methylacyl-CoA

119074. R121033
   Itaconate + (2S)-2-Methylacyl-CoA <=> Itaconyl-CoA + 2-Arylpropionate

119075. R121118
   Oleoyl-CoA + 2-Arylpropionate <=> (9Z)-Octadecenoic acid + (2S)-2-Methylacyl-CoA

119076. R121212
   Cinnamoyl-CoA + 2-Arylpropionate <=> trans-Cinnamate + (2S)-2-Methylacyl-CoA

119077. R121299
   Phenylacetyl-CoA + 2-Arylpropionate <=> (2S)-2-Methylacyl-CoA + Phenylacetic acid

119078. R121388
   2,3-Dehydroacyl-CoA + 2-Arylpropionate <=> (2S)-2-Methylacyl-CoA + 2,3-Ene acid

119079. R121472
   2-Methylpropanoyl-CoA + 2-Arylpropionate <=> 2-Methylpropanoate + (2S)-2-Methylacyl-CoA

119080. R121459
   2-Methylpropanoate + 2-Hydroxyphytanoyl-CoA <=> 2-Methylpropanoyl-CoA + L-2-Hydroxyphytanate

119081. R120733
   Sinapoyl-CoA + L-2-Hydroxyphytanate <=> Sinapate + 2-Hydroxyphytanoyl-CoA

119082. R120737
   Sinapoyl-CoA + Monoamide of dicarboxylate <=> Sinapate + Malonamoyl-CoA